Naphthalene degradation in Lactobacillus acidophilus
Subsystem of Lactobacillus acidophilus strain L-55 (Tjmoutinho/Lactobacillus), a genome-scale metabolic model of Lactobacillus acidophilus. It holds 7 reactions and 3 genes.
The model file names no subsystems; reactions are grouped by the subsystem or pathway that their identifiers have in BiGG, VMH, KEGG or MetaCyc, so a group may be only a fragment of its pathway.

1. rxn04723 (rxn04723_c), EC 1.2.1.-
   H2O + NAD + 3-Methylsalicylaldehyde ⇌ NADH + 2 H+ + 3-Methylsalicylate  (cytosol)
   Genes: 1579__SBML_DOT8SBML_DOT__peg_._396

2. (2-naphthyl)methanol:NAD+ oxidoreductase (rxn04736_c), EC 1.1.1.1
   NAD + (2-Naphthyl)methanol ⇌ NADH + H+ + 2-Naphthaldehyde  (cytosol)
   Genes: 1579__SBML_DOT8SBML_DOT__peg_._685 or 1579__SBML_DOT8SBML_DOT__peg_._8

3. rxn04737 (rxn04737_c), EC 1.2.1.-
   H2O + NAD + 2-Naphthaldehyde ⇌ NADH + 2 H+ + 2-Naphthoic acid  (cytosol)
   Genes: 1579__SBML_DOT8SBML_DOT__peg_._396

4. salicylaldehyde:NAD+ oxidoreductase (rxn02107_c), EC 1.2.1.-, 1.2.1.65
   H2O + NAD + Salicylaldehyde ⇌ NADH + 2 H+ + SALC  (cytosol)
   Genes: 1579__SBML_DOT8SBML_DOT__peg_._396

5. 1-hydroxymethylnaphthalene:NAD+ oxidoreductase (rxn04726_c), EC 1.1.1.1
   NAD + 1-Naphthalenemethanol ⇌ NADH + H+ + 1-Naphthaldehyde  (cytosol)
   Genes: 1579__SBML_DOT8SBML_DOT__peg_._685 or 1579__SBML_DOT8SBML_DOT__peg_._8

6. rxn04727 (rxn04727_c), EC 1.2.1.-
   H2O + NAD + 1-Naphthaldehyde ⇌ NADH + 2 H+ + 1-Naphthoic acid  (cytosol)
   Genes: 1579__SBML_DOT8SBML_DOT__peg_._396

7. rxn04744 (rxn04744_c), EC 1.2.1.-
   H2O + NAD + 4-Hydroxymethylsalicylaldehyde ⇌ NADH + 2 H+ + 4-Hydroxymethylsalicylate  (cytosol)
   Genes: 1579__SBML_DOT8SBML_DOT__peg_._396